A KEGG organism pathway
Organism: Pseudomonas sp. MRSN12121 (Prokaryotes > Bacteria > other Gammaproteobacteria > Pseudomonas)
Projected from a reference pathway through KEGG orthologs, so not all of it need apply to this organism.

Reactions
di-trans,poly-cis-Undecaprenyl diphosphate => di-trans,poly-cis-Undecaprenyl phosphate. di-trans,poly-cis-Undecaprenyl diphosphate + H2O <=> di-trans,poly-cis-Undecaprenyl phosphate + Orthophosphate (R05627, EC 3.6.1.27). Catalysed by undecaprenyl-diphosphatase: TO66_14770.
UDP-N-acetyl-alpha-D-glucosamine => UDP-2-acetamido-4-dehydro-2,6-dideoxyglucose. UDP-N-acetyl-alpha-D-glucosamine <=> UDP-2-acetamido-4-dehydro-2,6-dideoxyglucose + H2O (R10266, EC 4.2.1.135). Catalysed by UDP-N-acetylglucosamine 4,6-dehydratase: TO66_22540.

Name of this pathway: Teichoic acid biosynthesis - Pseudomonas sp. MRSN12121
KEGG pathway psem00552
Class: Metabolism > Glycan biosynthesis and metabolism

Teichoic acids (TAs) are a class of cell surface glycopolymers found in the cell wall of Gram-positive bacteria. They are anionic polymers consisting of glycerol phosphate (GroP) or ribitol phosphate (RboP) repeat units linked by phosphodiester bonds. There are two types of teichoic acids: wall teichoic acid (WTA), which is attached to peptidoglycan by a disaccharide linkage unit, and lipoteichoic acid (LTA), which is attached to the plasma membrane by the Glc-DAG anchor. The repat units of both WTA and LTA may further be modified by glycosyl residues and/or D-alanine esters, generating structural variations.
